One subsystem of blankName (bsc-life/mteapy), a genome-scale metabolic model of Homo sapiens: 6 reactions and 12 genes.

1. FAD nucleotidohydrolase, EC 3.6.1.9, 3.6.1.18
   FAD + H2O -> AMP + FMN + 2 H+  (cytosol)
   Genes: ENPP3 or ENPP1
   Evidence: PMID 11579996, 11946484, 1315502, 5636362, 8881717, 9211338

2. riboflavin-5-phosphate phosphohydrolase, EC 3.1.3.2
   FMN + H2O -> Pi + riboflavin  (cytosol)
   Genes: ACP3 or ACP5 or ACP4 or PXYLP1 or ACP6 or ACP7
   Evidence: PMID 12623014, 14630025

3. ATP:riboflavin 5'-phosphotransferase, EC 2.7.1.26
   ATP + riboflavin -> ADP + FMN + H+  (cytosol)
   Genes: RFK
   Evidence: PMID 12623014, 14630025

4. ATP:FMN adenylyltransferase, EC 2.7.7.2
   ATP + FMN + H+ -> FAD + PPi  (cytosol)
   Genes: FLAD1 or LENEP
   Evidence: PMID 16643857, 2157358, 6298797

5. FADH2:NAD+ oxidoreductase, EC 1.5.1.38
   FAD + H+ + NADH -> FADH2 + NAD+  (cytosol)
   Evidence: PMID 10620517

6. FADH2:NADP+ oxidoreductase, EC 1.5.1.30
   FAD + H+ + NADPH -> FADH2 + NADP+  (cytosol)
   Genes: BLVRB
   Evidence: PMID 10620517

Genes: RFK, ACP3, ACP5, ACP4, PXYLP1, ACP6, ACP7, FLAD1, LENEP, ENPP3, ENPP1, BLVRB

Subsystem: Riboflavin metabolism